zhow (y1zh2/the-GEM-of-Kosakonia): Valine, leucine, and isoleucine metabolism
Organism: an organism or community that the file does not name
20 reactions and 22 genes.
The model file names no subsystems; reactions are grouped by the subsystem or pathway that their identifiers have in BiGG, VMH, KEGG or MetaCyc, so a group may be only a fragment of its pathway.

- 2 Isobutyryl-CoA + O2 => 2 2-Methylprop-2-enoyl-CoA + 2 H2O in the cytosol. Acyl CoA dehydrogenase  isobutyryl CoA (EC 1.3.99.2), no gene assigned. MetaNetX MNXR95362.
- (R)-2,3-Dihydroxy-3-methylbutanoate => 3-Methyl-2-oxobutanoate + H2O in the cytosol. Dihydroxy-acid dehydratase (2,3-dihydroxy-3-methylbutanoate) (EC 4.2.1.9), encoded by orf04162. Rhea 24809, 24810; KEGG R04441; MetaNetX MNXR97358.
- 3-Methyl-2-oxobutanoate + Acetyl-CoA + H2O => 3-Carboxy-3-hydroxy-4-methylpentanoate + CoA + H+ in the cytosol. 2-isopropylmalate synthase (EC 2.3.3.13), encoded by orf03127 or orf03604. Rhea 21524, 21525; KEGG R01213; MetaNetX MNXR100879.
- 2-Isopropylmaleate + H2O <=> 3-Carboxy-3-hydroxy-4-methylpentanoate in the cytosol. 2-isopropylmalate hydratase (EC 4.2.1.33), encoded by orf03606 or (orf03606 and orf03607). Rhea 16293, 16294; KEGG R03968; MetaNetX MNXR100826.
- 2-Oxoglutarate + L-Valine <=> 3-Methyl-2-oxobutanoate + L-Glutamate in the cytosol. Valine transaminase (EC 2.6.1.42, 2.6.1.6), encoded by orf04163. Rhea 24813, 24814; KEGG R01214; MetaNetX MNXR96230.
- 3-Methyl-2-oxobutanoate + L-Alanine <=> Pyruvate + L-Valine in the cytosol. Valine-pyruvate aminotransferase (EC 2.6.1.66), encoded by orf00136 or orf03719. Rhea 22912, 22913; KEGG R01215; MetaNetX MNXR105217.
- 2-Oxobutanoate + H+ + Pyruvate => (S)-2-Aceto-2-hydroxybutanoate + CO2 in the cytosol. 2-aceto-2-hydroxybutanoate synthase (EC 2.2.1.6), encoded by orf00641 or (orf00028 and orf00029) or (orf03601 and orf03602) or (orf04164 and orf04165). Rhea 27654, 27655; KEGG R08648; MetaNetX MNXR95260.
- (S)-2-Aceto-2-hydroxybutanoate + H+ + NADPH <=> (R)-2,3-Dihydroxy-3-methylpentanoate + NADP+ in the cytosol. Ketol-acid reductoisomerase (2-Acetolactate) (EC 1.1.1.86), encoded by orf04159. Rhea 13493, 13494; MetaNetX MNXR100902.
- (R)-2,3-Dihydroxy-3-methylpentanoate => (S)-3-Methyl-2-oxopentanoate + H2O in the cytosol. Dihydroxy-acid dehydratase (2,3-dihydroxy-3-methylpentanoate) (EC 4.2.1.9), encoded by orf04162. Rhea 27694, 27695; KEGG R05070; MetaNetX MNXR97359.
- 2-Oxoglutarate + L-Isoleucine <=> (S)-3-Methyl-2-oxopentanoate + L-Glutamate in the cytosol. Isoleucine transaminase (EC 2.6.1.42), encoded by orf04163. Rhea 24801, 24802; KEGG R02199; MetaNetX MNXR96228.
- 4-Methyl-2-oxopentanoate + L-Glutamate => 2-Oxoglutarate + L-Leucine in the cytosol. Leucine transaminase (irreversible) (EC 2.6.1.42, 2.6.1.6, 2.6.1.67), encoded by orf04004 or orf04163. Rhea 18321, 18322; KEGG R01090; MetaNetX MNXR96229.
- H+ + 2 Pyruvate => (S)-2-Acetolactate + CO2 in the cytosol. Acetolactate synthase (EC 2.2.1.6), encoded by orf00641 or (orf00028 and orf00029) or (orf03601 and orf03602) or (orf04164 and orf04165). Rhea 25249, 25250; KEGG R00226; MetaNetX MNXR95271.
- (R)-2,3-Dihydroxy-3-methylbutanoate + NADP+ <=> (S)-2-Acetolactate + H+ + NADPH in the cytosol. Ketol-acid reductoisomerase (2,3-dihydroxy-3-methylbutanoate) (EC 1.1.1.383, 1.1.1.86), encoded by orf04159. Rhea 22068, 22069; KEGG R04439; MetaNetX MNXR97523.
- 3-Hydroxy-2-methylpropanoate + NAD+ => H+ + (S)-Methylmalonate semialdehyde + NADH in the cytosol. 3-hydroxyisobutyrate dehydrogenase (EC 1.1.1.35), no gene assigned. MetaNetX MNXR100633.
- 3-Carboxy-2-hydroxy-4-methylpentanoate + NAD+ => 3-Carboxy-4-methyl-2-oxopentanoate + H+ + NADH in the cytosol. 3-isopropylmalate dehydrogenase (EC 1.1.1.85), encoded by orf03605. Rhea 10892, 10893; KEGG R04426; MetaNetX MNXR100878.
- 3-Carboxy-4-methyl-2-oxopentanoate + H+ => 4-Methyl-2-oxopentanoate + CO2 in the cytosol. 2-Oxo-4-methyl-3-carboxypentanoate decarboxylation (EC 1.1.1.85), encoded by orf03605 (can also be spontaneous). Rhea 25078, 25079; KEGG R01652; MetaNetX MNXR102180.
- 3-Carboxy-2-hydroxy-4-methylpentanoate <=> 2-Isopropylmaleate + H2O in the cytosol. 3-isopropylmalate dehydratase (EC 4.2.1.33), encoded by orf03606 or (orf03606 and orf03607). Rhea 10676, 10677; KEGG R04001; MetaNetX MNXR100827.
- 2-Methyl-3-oxopropanoate + CoA + NAD+ => CO2 + NADH + Propanoyl-CoA in the cytosol. Methylmalonate semialdehyde dehydrogenase (EC 1.2.1.27), no gene assigned. KEGG R00922; MetaNetX MNXR101662.
- L-Threonine => 2-Oxobutanoate + Ammonium in the cytosol. L-threonine deaminase (EC 4.3.1.19), encoded by orf01271 or orf01873 or orf03469 or orf04161. Rhea 22108, 22109; KEGG R00996; MetaNetX MNXR104714.
- 2-Oxobutanoate + Hydroxy ethyl Thiamin diphosphate => (S)-2-Aceto-2-hydroxybutanoate + Thiamine diphosphate in the cytosol. Isoleucine biosynthesi step i, encoded by (orf00028 and orf00029) or (orf03601 and orf03602) or (orf04164 and orf04165). MetaNetX MNXR105294.